A KEGG organism pathway
Organism: Francisella tularensis subsp. tularensis SCHU S4 (Prokaryotes > Bacteria > other Gammaproteobacteria > Francisella)
Derived from the reference map by orthology, which does not show that the pathway is active here.

Reaction sequence 1
(1) Acetyl-CoA + Oxaloacetate <=> Citrate. Citrate + CoA <=> Acetyl-CoA + H2O + Oxaloacetate (R00351, EC 2.3.3.1). Catalysed by citrate synthase: gltA (FTT_0071c).
(2) Citrate <=> Isocitrate. Citrate <=> cis-Aconitate + H2O (R01325, EC 4.2.1.3). Catalysed by aconitate hydratase: acnA (FTT_0087). Then: Isocitrate <=> cis-Aconitate + H2O (R01900, EC 4.2.1.3). Catalysed by aconitate hydratase: acnA. Alternatively: Citrate <=> Isocitrate (R01324, EC 4.2.1.3). Catalysed by aconitate hydratase: acnA.
(3) Isocitrate => 2-Oxoglutarate. Isocitrate + NADP+ <=> Oxalosuccinate + NADPH + H+ (R01899, EC 1.1.1.42). Catalysed by isocitrate dehydrogenase: idh (FTT_1526c). Then: Oxalosuccinate <=> 2-Oxoglutarate + CO2 (R00268, EC 1.1.1.42). Catalysed by isocitrate dehydrogenase: idh. Alternatively: Isocitrate + NADP+ <=> 2-Oxoglutarate + CO2 + NADPH + H+ (R00267, EC 1.1.1.42). Catalysed by isocitrate dehydrogenase: idh.
(4) 2-Oxoglutarate + Enzyme N6-(lipoyl)lysine => [Dihydrolipoyllysine-residue succinyltransferase] S-succinyldihydrolipoyllysine. 2-Oxoglutarate + Thiamin diphosphate <=> 3-Carboxy-1-hydroxypropyl-ThPP + CO2 (R00621, EC 1.2.4.2). Catalysed by 2-oxoglutarate dehydrogenase E1 component: sucA (FTT_0076). Then: 3-Carboxy-1-hydroxypropyl-ThPP + Enzyme N6-(lipoyl)lysine <=> [Dihydrolipoyllysine-residue succinyltransferase] S-succinyldihydrolipoyllysine + Thiamin diphosphate (R03316, EC 1.2.4.2). Catalysed by 2-oxoglutarate dehydrogenase E1 component: sucA. Alternatively: 2-Oxoglutarate + Enzyme N6-(lipoyl)lysine <=> [Dihydrolipoyllysine-residue succinyltransferase] S-succinyldihydrolipoyllysine + CO2 (R01700, EC 1.2.4.2). Catalysed by 2-oxoglutarate dehydrogenase E1 component: sucA.
(5) [Dihydrolipoyllysine-residue succinyltransferase] S-succinyldihydrolipoyllysine <=> Succinyl-CoA + Enzyme N6-(dihydrolipoyl)lysine. Succinyl-CoA + Enzyme N6-(dihydrolipoyl)lysine <=> CoA + [Dihydrolipoyllysine-residue succinyltransferase] S-succinyldihydrolipoyllysine (R02570, EC 2.3.1.61). Catalysed by 2-oxoglutarate dehydrogenase E2 component (dihydrolipoamide succinyltransferase): sucB (FTT_0077).
(6) Enzyme N6-(dihydrolipoyl)lysine <=> Enzyme N6-(lipoyl)lysine. Enzyme N6-(dihydrolipoyl)lysine + NAD+ <=> Enzyme N6-(lipoyl)lysine + NADH + H+ (R07618, EC 1.8.1.4). Catalysed by dihydrolipoyl dehydrogenase: lpd (FTT_1483c).
(7) Succinyl-CoA <=> Succinate. ATP + Succinate + CoA <=> ADP + Orthophosphate + Succinyl-CoA (R00405, EC 6.2.1.5). Catalysed by succinyl-CoA synthetase alpha subunit: sucD (FTT_0503c); succinyl-CoA synthetase beta subunit: sucC (FTT_0504c).
(8) Succinate <=> Fumarate. Quinone + Succinate <=> Hydroquinone + Fumarate (R02164, EC 1.3.5.1). Catalysed by succinate dehydrogenase flavoprotein subunit: sdhA (FTT_0074); succinate dehydrogenase iron-sulfur subunit: sdhB (FTT_0075); succinate dehydrogenase cytochrome b subunit: sdhC (FTT_0072); succinate dehydrogenase membrane anchor subunit: sdhD (FTT_0073).
(9) Fumarate <=> (S)-Malate. (S)-Malate <=> Fumarate + H2O (R01082, EC 4.2.1.2). Catalysed by fumarate hydratase, class I: fumA (FTT_1600c); fumarate hydratase, class II: fumC (FTT_0306).
(10) (S)-Malate <=> Oxaloacetate. (S)-Malate + NAD+ <=> Oxaloacetate + NADH + H+ (R00342, EC 1.1.1.37). Catalysed by malate dehydrogenase: mdh (FTT_0535c).

Reaction sequence 2
(1) Pyruvate + Thiamin diphosphate => 2-(alpha-Hydroxyethyl)thiamine diphosphate. Pyruvate + Thiamin diphosphate <=> 2-(alpha-Hydroxyethyl)thiamine diphosphate + CO2 (R00014, EC 1.2.4.1). Catalysed by pyruvate dehydrogenase E1 component: aceE (FTT_1485c).
(2) 2-(alpha-Hydroxyethyl)thiamine diphosphate + Enzyme N6-(lipoyl)lysine <=> [Dihydrolipoyllysine-residue acetyltransferase] S-acetyldihydrolipoyllysine + Thiamin diphosphate (R03270, EC 1.2.4.1). Catalysed by pyruvate dehydrogenase E1 component: aceE.
(3) [Dihydrolipoyllysine-residue acetyltransferase] S-acetyldihydrolipoyllysine <=> Acetyl-CoA + Enzyme N6-(dihydrolipoyl)lysine. Acetyl-CoA + Enzyme N6-(dihydrolipoyl)lysine <=> CoA + [Dihydrolipoyllysine-residue acetyltransferase] S-acetyldihydrolipoyllysine (R02569, EC 2.3.1.12). Catalysed by pyruvate dehydrogenase E2 component (dihydrolipoyllysine-residue acetyltransferase): aceF (FTT_1484c).
  Alternative to steps 1-3: Pyruvate => Acetyl-CoA. Pyruvate + CoA + NAD+ <=> Acetyl-CoA + CO2 + NADH + H+ (R00209, EC 1.2.1.104). Catalysed by pyruvate dehydrogenase E1 component: aceE; dihydrolipoyl dehydrogenase: lpd; pyruvate dehydrogenase E2 component (dihydrolipoyllysine-residue acetyltransferase): aceF.
(4) Enzyme N6-(dihydrolipoyl)lysine <=> Enzyme N6-(lipoyl)lysine. Reaction R07618 (lpd), as in step 6 of reaction sequence 1.

Further reactions
  Oxaloacetate => Phosphoenolpyruvate. ATP + Oxaloacetate <=> ADP + Phosphoenolpyruvate + CO2 (R00341, EC 4.1.1.49). Catalysed by phosphoenolpyruvate carboxykinase (ATP): pckA (FTT_0449).

Name of this pathway: Citrate cycle (TCA cycle) - Francisella tularensis subsp. tularensis SCHU S4
KEGG pathway ftu00020
Class: Metabolism > Carbohydrate metabolism

Modules complete in this genome
  Citrate cycle, first carbon oxidation, oxaloacetate => 2-oxoglutarate (M00010)
  Citrate cycle, second carbon oxidation, 2-oxoglutarate => oxaloacetate (M00011)
  Gluconeogenesis, oxaloacetate => fructose-6P (M00003)
  Citrate cycle (TCA cycle, Krebs cycle) (M00009)
  Pyruvate oxidation, pyruvate => acetyl-CoA (M00307)
